A KEGG organism pathway
Organism: Paenibacillus sp. FSL R5-0345 (Prokaryotes > Bacteria > Bacilli > Paenibacillus)
Projected from a reference pathway through KEGG orthologs, so not all of it need apply to this organism.

[Reactions]
* 4-Hydroxy-2-oxopentanoate => Acetaldehyde. Acetaldehyde + Pyruvate <=> 4-Hydroxy-2-oxopentanoate (R00750, EC 4.1.3.39). Catalysed by 4-hydroxy 2-oxovalerate aldolase: R50345_06930.
* (3S)-3-Hydroxyadipyl-CoA => 3-Oxoadipyl-CoA. (3S)-3-Hydroxyadipyl-CoA + NAD+ <=> 3-Oxoadipyl-CoA + NADH + H+ (R06941, EC 1.1.1.157). Catalysed by 3-hydroxybutyryl-CoA dehydrogenase: R50345_20545.
* Phenylpyruvate <=> L-Phenylalanine. L-Phenylalanine + 2-Oxoglutarate <=> Phenylpyruvate + L-Glutamate (R00694, EC 2.6.1.9). Catalysed by histidinol-phosphate aminotransferase: R50345_20705.
* 2-Phenylacetamide => Phenylacetic acid. 2-Phenylacetamide + H2O <=> Phenylacetic acid + Ammonia (R02540, EC 3.5.1.4). Catalysed by amidase: R50345_07360, R50345_07960, R50345_05300, R50345_07000, R50345_04230.

The pathway described above: Phenylalanine metabolism - Paenibacillus sp. FSL R5-0345
KEGG pathway paef00360
Class: Metabolism > Amino acid metabolism
